One subsystem of AGORA2 Streptococcus parauberis KRS 02083, a genome-scale metabolic model of Streptococcus parauberis KRS 02083, version 2.01: 7 reactions and 16 genes.

1. (2E,6E)-farnesyl-diphosphate diphosphate-lyase(alpha-farnesene-forming)
   Farnesyl diphosphate <=> alpha-Farnesene + Diphosphate  (cytosol)
   Genes: SPJ1_RS00510 or WP_004234287.1

2. Hydroxymethylglutaryl CoA reductase (ir), EC 1.1.1.88
   2 H+ + Hydroxymethylglutaryl-CoA + 2 NADH => CoA + (R)-mevalonate + 2 NAD+  (cytosol)
   Genes: SPJ1_RS00225

3. Mevalonate Kinase (ATP) Cytosol
   ATP + (R)-mevalonate => (R)-5-phosphonatomevalonate(3-) + ADP + H+  (cytosol)
   Genes: (SPJ1_RS00245 or WP_004234259.1) or (WP_003104428.1 or WP_003107634.1 or SPJ1_RS07965 or SPJ1_RS07780)

4. Phosphomevalonate Kinase, Cytosol
   (R)-5-phosphonatomevalonate(3-) + ATP => (R)-5-Diphosphomevalonate + ADP  (cytosol)
   Genes: SPJ1_RS00235 or WP_004234258.1

5. Diphosphomevalonate Decarboxylase, Cytosol
   (R)-5-Diphosphomevalonate + ATP => ADP + CO2 + Isopentenyl diphosphate + phosphate  (cytosol)
   Genes: WP_003104536.1 or SPJ1_RS00240

6. Isopentenyl-Diphosphate D-Isomerase, EC 5.3.3.2
   Isopentenyl diphosphate <=> Dimethylallyl diphosphate  (cytosol)
   Genes: SPJ1_RS00230

7. Hydroxymethylglutaryl CoA synthase, EC 2.3.3.10
   CoA + H+ + Hydroxymethylglutaryl-CoA <=> Acetoacetyl-CoA + Acetyl-CoA + H2O  (cytosol)
   Genes: SPJ1_RS00220 or WP_003104825.1

Genes: WP_003104536.1, SPJ1_RS00240, SPJ1_RS00510, WP_004234287.1, SPJ1_RS00225, SPJ1_RS00220, WP_003104825.1, SPJ1_RS00230, SPJ1_RS00245, WP_004234259.1, WP_003104428.1, WP_003107634.1, SPJ1_RS07965, SPJ1_RS07780, SPJ1_RS00235, WP_004234258.1

Subsystem: Squalene and cholesterol synthesis